One subsystem of Path2Models BMID000000140414, a genome-scale metabolic model of Clostridium cellulolyticum (strain ATCC 35319 / DSM 5812 / JCM 6584 / H10): 1 reaction and 2 genes.
The model assigns no subsystems; reactions are grouped by the KEGG pathway of their KEGG reaction, so a group may be only a fragment of its pathway. Arrows are two-way because the pipeline did not curate directions.

1. dTDPglucose 4,6-hydro-lyase, EC 4.2.1.46
   H2O + dTDP-4-dehydro-6-deoxy-alpha-D-glucose <-> dTDP-alpha-D-glucose  (intracellular)
   Genes: Ccel_1091 or Ccel_3448
   KEGG R06513

Genes: Ccel_1091, Ccel_3448

Subsystem: Biosynthesis of vancomycin group antibiotics